fatty acid beta-oxidation II (peroxisome) in Dielma fastidiosa
Subsystem of 1034346.9 (emmamglass/ProbioticsAndWomensHealth), a genome-scale metabolic model of Dielma fastidiosa. It holds 3 reactions and 1 gene.
The model file names no subsystems; reactions are grouped by the subsystem or pathway that their identifiers have in BiGG, VMH, KEGG or MetaCyc, so a group may be only a fragment of its pathway.
Identifiers like psyt:DSAG12_01122 are KEGG genes, often of other species, which seem to stand in for this genome's matching genes.

- Myristoyl-CoA + O2 => H2O2 + (2E)-Tetradecenoyl-CoA in the cytosol. Acyl-Coa Oxidase (EC 1.3.3.6), encoded by psyt:DSAG12_01122.
- O2 + Palmitoyl-CoA => H2O2 + (2E)-Hexadecenoyl-CoA in the cytosol. Acyl-Coa Oxidase (EC 1.3.3.6), encoded by psyt:DSAG12_01122.
- Hexanoyl-CoA + O2 => H2O2 + (2E)-Hexenoyl-CoA in the cytosol. Acyl-Coa Oxidase (EC 1.3.3.6), encoded by psyt:DSAG12_01122.